De Novo Triacylglycerol Biosynthesis TG(22:5(4Z,7Z,10Z,13Z,16Z)/20:3(8Z,11Z,14Z)/20:5(5Z,8Z,11Z,14Z,17Z)) (SMP0036957, PW037859)

Organism: Homo sapiens
Category: Metabolic

Summary:
A triglyceride (TG, triacylglycerol, TAG, or triacylglyceride) is an ester derived from glycerol and three fatty acids. Triglycerides are the main constituents of body fat in humans and other animals, as well as vegetable fat. They are also present in the blood to enable the bidirectional transference of adipose fat and blood glucose from the liver, and are a major component of human skin oils. (Wikipedia) De novo biosynthesis of triglycerides is also known as the phosphatidic acid pathway, and it is mainly associated with the liver and adipose tissue. All membrane-localized enzymes are coloured dark green in the image. First, dihydroxyacetone phosphate (or glycerone phosphate) from glycolysis is used by the cytosolic enzyme glycerol-3-phosphate dehydrogenase [NAD(+)] to synthesize sn-glycerol 3-phosphate. Second, the mitochondrial outer membrane enzyme glycerol-3-phosphate acyltransferase esterifies an acyl-group to the sn-1 position of sn-glycerol 3-phosphate to form 1-acyl-sn-glycerol 3-phosphate (lysophosphatidic acid or LPA). The next three steps are localized to the endoplasmic reticulum membrane. The enzyme 1-acyl-sn-glycerol-3-phosphate acyltransferase converts LPA into phosphatidic acid (1,2-diacyl-sn-glycerol 3-phosphate) by esterifying an acyl-group to the sn-2 position of the glycerol backbone. Next, magnesium-dependent phosphatidate phosphatase catalyzes the conversion of phosphatidic acid into diacylglycerol. Last, the enzyme diacylglycerol O-acyltransferase synthesizes triacylglycerol from diacylglycerol and a fatty acyl-CoA.

Reactions and transport:
1. NADH + Dihydroxyacetone phosphate + Hydrogen Ion => NAD + Glycerol 3-phosphate; catalyst: Glycerol-3-phosphate dehydrogenase [NAD(+)], cytoplasmic (GPD1)
2. Osbondoyl-CoA + Glycerol 3-phosphate => Coenzyme A + LPA(22:5(4Z,7Z,10Z,13Z,16Z)/0:0); catalyst: Glycerol-3-phosphate acyltransferase 1, mitochondrial (GPAM)
3. Dihomo-gamma-Linolenoyl-CoA + LPA(22:5(4Z,7Z,10Z,13Z,16Z)/0:0) => Coenzyme A + PA(22:5(4Z,7Z,10Z,13Z,16Z)/20:3(8Z,11Z,14Z)); catalyst: 1-acyl-sn-glycerol-3-phosphate acyltransferase alpha (AGPAT1)
4. Water + PA(22:5(4Z,7Z,10Z,13Z,16Z)/20:3(8Z,11Z,14Z)) => DG(22:5(4Z,7Z,10Z,13Z,16Z)/20:3(8Z,11Z,14Z)/0:0) + Phosphate; catalyst: Phosphatidate phosphatase LPIN1 (LPIN1)
5. Eicosapentaenoyl-CoA + DG(22:5(4Z,7Z,10Z,13Z,16Z)/20:3(8Z,11Z,14Z)/0:0) => Coenzyme A + TG(22:5(4Z,7Z,10Z,13Z,16Z)/20:3(8Z,11Z,14Z)/20:5(5Z,8Z,11Z,14Z,17Z)); catalyst: Diacylglycerol O-acyltransferase 1 (DGAT1)

Linked pathways:
Glycolysis via Dihydroxyacetone phosphate

Proteins:
Glycerol-3-phosphate acyltransferase 1, mitochondrial (GPAM, Q9HCL2); Glycerol-3-phosphate dehydrogenase [NAD(+)], cytoplasmic (GPD1, P21695); 1-acyl-sn-glycerol-3-phosphate acyltransferase alpha (AGPAT1, Q99943); Diacylglycerol O-acyltransferase 1 (DGAT1, O75907); Phosphatidate phosphatase LPIN1 (LPIN1, Q14693)

Metabolites:
Coenzyme A; DG(22:5(4Z,7Z,10Z,13Z,16Z)/20:3(8Z,11Z,14Z)/0:0); Dihomo-gamma-Linolenoyl-CoA; Dihydroxyacetone phosphate; Eicosapentaenoyl-CoA; Glycerol 3-phosphate; Hydrogen Ion; LPA(22:5(4Z,7Z,10Z,13Z,16Z)/0:0); NAD; NADH; Osbondoyl-CoA; PA(22:5(4Z,7Z,10Z,13Z,16Z)/20:3(8Z,11Z,14Z)); Phosphate; TG(22:5(4Z,7Z,10Z,13Z,16Z)/20:3(8Z,11Z,14Z)/20:5(5Z,8Z,11Z,14Z,17Z)); Water

References:
PMID 18238778, PMID 21873652, PMID 16214399, PMID 8944226, PMID 24549054, PMID 7772607, PMID 14702039, PMID 17974005